A KEGG organism pathway
Organism: Priestia aryabhattai (Prokaryotes > Bacteria > Bacilli > Priestia)
Projected from a reference pathway through KEGG orthologs, so not all of it need apply to this organism.
Only part of this genome's gene assignments is listed here.

Reaction sequence 1 (genes listed for only part of it)
1. L-Glutamate => L-Glutamyl-tRNA(Glu). Reaction R05578.
2. L-Glutamyl-tRNA(Glu) => (S)-4-Amino-5-oxopentanoate. Reaction R04109.
3. (S)-4-Amino-5-oxopentanoate => 5-Aminolevulinate. Reaction R02272.
4. 5-Aminolevulinate => Porphobilinogen. 2 5-Aminolevulinate <=> Porphobilinogen + 2 H2O (R00036, EC 4.2.1.24). Catalysed by porphobilinogen synthase: hemB (I5S86_11935).
5. Porphobilinogen => Hydroxymethylbilane. 4 Porphobilinogen + H2O <=> Hydroxymethylbilane + 4 Ammonia (R00084, EC 2.5.1.61). Catalysed by hydroxymethylbilane synthase: hemC (I5S86_02170).
6. Hydroxymethylbilane => Uroporphyrinogen III. Hydroxymethylbilane <=> Uroporphyrinogen III + H2O (R03165, EC 4.2.1.75). Catalysed by uroporphyrinogen-III synthase: I5S86_02175.
7. Uroporphyrinogen III => Coproporphyrinogen III. Uroporphyrinogen III <=> Coproporphyrinogen III + 4 CO2 (R03197, EC 4.1.1.37). Catalysed by uroporphyrinogen decarboxylase: hemE (I5S86_02845).
8. Coproporphyrinogen III => Protoporphyrinogen IX. Coproporphyrinogen III + Oxygen <=> Protoporphyrinogen IX + 2 CO2 + 2 H2O (R03220, EC 1.3.3.3). Catalysed by coproporphyrinogen III oxidase: hemF (I5S86_01160). Alternatively: Coproporphyrinogen III + 2 S-Adenosyl-L-methionine <=> Protoporphyrinogen IX + 2 CO2 + 2 L-Methionine + 2 5'-Deoxyadenosine (R06895, EC 1.3.98.3). Catalysed by oxygen-independent coproporphyrinogen III oxidase: hemN (I5S86_20730).
9. Protoporphyrinogen IX => Protoporphyrin. Protoporphyrinogen IX + 3 Acceptor <=> Protoporphyrin + 3 Reduced acceptor (R12605, EC 1.3.99.-). Catalysed by protoporphyrinogen IX oxidase: hemJ (I5S86_26645).
10. Protoporphyrin => Heme. Protoporphyrin + Fe2+ <=> Heme + 2 H+ (R00310, EC 4.98.1.1). Catalysed by protoporphyrin/coproporphyrin ferrochelatase: hemH (I5S86_24890).

Reaction sequence 2 (genes listed for only part of it)
1. GTP => 2,5-Diamino-6-(5-phospho-D-ribosylamino)pyrimidin-4(3H)-one. GTP + 4 H2O <=> Formate + 2,5-Diamino-6-(5-phospho-D-ribosylamino)pyrimidin-4(3H)-one + 2 Orthophosphate (R00425, EC 3.5.4.25). Catalysed by GTP cyclohydrolase II: ribA (I5S86_03760); 3,4-dihydroxy 2-butanone 4-phosphate synthase / GTP cyclohydrolase II: I5S86_10540.
2. 2,5-Diamino-6-(5-phospho-D-ribosylamino)pyrimidin-4(3H)-one => 5-Amino-6-(5'-phosphoribosylamino)uracil. 2,5-Diamino-6-(5-phospho-D-ribosylamino)pyrimidin-4(3H)-one + H2O <=> 5-Amino-6-(5'-phosphoribosylamino)uracil + Ammonia (R03459, EC 3.5.4.26). Catalysed by diaminohydroxyphosphoribosylaminopyrimidine deaminase / 5-amino-6-(5-phosphoribosylamino)uracil reductase: ribD (I5S86_03720).
3. 5-Amino-6-(5'-phosphoribosylamino)uracil => 5-Amino-6-(5'-phospho-D-ribitylamino)uracil. 5-Amino-6-(5'-phospho-D-ribitylamino)uracil + NADP+ <=> 5-Amino-6-(5'-phosphoribosylamino)uracil + NADPH + H+ (R03458, EC 1.1.1.193). Catalysed by diaminohydroxyphosphoribosylaminopyrimidine deaminase / 5-amino-6-(5-phosphoribosylamino)uracil reductase: ribD.
4. 5-Amino-6-(5'-phospho-D-ribitylamino)uracil => 5-Amino-6-(1-D-ribitylamino)uracil. Reaction R07280.
5. New starting compound: D-Ribulose 5-phosphate => L-3,4-Dihydroxybutan-2-one 4-phosphate. D-Ribulose 5-phosphate <=> L-3,4-Dihydroxybutan-2-one 4-phosphate + Formate (R07281, EC 4.1.99.12). Catalysed by 3,4-dihydroxy 2-butanone 4-phosphate synthase: ribB (I5S86_03795); 3,4-dihydroxy 2-butanone 4-phosphate synthase / GTP cyclohydrolase II: I5S86_10540.
6. 5-Amino-6-(1-D-ribitylamino)uracil + L-3,4-Dihydroxybutan-2-one 4-phosphate => 6,7-Dimethyl-8-(D-ribityl)lumazine. 5-Amino-6-(1-D-ribitylamino)uracil + L-3,4-Dihydroxybutan-2-one 4-phosphate <=> 6,7-Dimethyl-8-(D-ribityl)lumazine + 2 H2O + Orthophosphate (R04457, EC 2.5.1.78). Catalysed by 6,7-dimethyl-8-ribityllumazine synthase: ribE (I5S86_03735).
7. 6,7-Dimethyl-8-(D-ribityl)lumazine => Riboflavin. Reaction R00066.
8. Riboflavin => FMN. ATP + Riboflavin <=> ADP + FMN (R00549, EC 2.7.1.26). Catalysed by riboflavin kinase / FMN adenylyltransferase: ribF (I5S86_25490).
9. FMN => FAD. ATP + FMN <=> Diphosphate + FAD (R00161, EC 2.7.7.2). Catalysed by riboflavin kinase / FMN adenylyltransferase: ribF.

Reaction sequence 3 (genes listed for only part of it)
1. Chorismate <=> 4-Hydroxybenzoate. Reaction R01302.
2. 4-Hydroxybenzoate + all-trans-Polyprenyl diphosphate => 4-Hydroxy-3-polyprenylbenzoate. all-trans-Polyprenyl diphosphate + 4-Hydroxybenzoate <=> 4-Hydroxy-3-polyprenylbenzoate + Diphosphate (R05000, EC 2.5.1.39). Catalysed by 4-hydroxybenzoate polyprenyltransferase: ubiA (I5S86_01495).
3. 4-Hydroxy-3-polyprenylbenzoate => 2-Polyprenylphenol. 2-Polyprenylphenol + CO2 <=> 4-Hydroxy-3-polyprenylbenzoate (R04985, EC 4.1.1.98). Catalysed by 4-hydroxy-3-polyprenylbenzoate decarboxylase: ubiD (I5S86_27950); flavin prenyltransferase: ubiX (I5S86_03895).
4. 2-Polyprenylphenol => 2-Polyprenyl-6-hydroxyphenol. Reaction R08768.
5. 2-Polyprenyl-6-hydroxyphenol => 2-Polyprenyl-6-methoxyphenol. 2-Polyprenyl-6-hydroxyphenol + S-Adenosyl-L-methionine <=> 2-Polyprenyl-6-methoxyphenol + S-Adenosyl-L-homocysteine (R08769, EC 2.1.1.222). Catalysed by 2-polyprenyl-6-hydroxyphenyl methylase / 3-demethylubiquinone-9 3-methyltransferase: I5S86_07685.
6. 2-Polyprenyl-6-methoxyphenol => 2-Methoxy-6-all-trans-polyprenyl-1,4-benzoquinol. 2-Polyprenyl-6-methoxyphenol + Oxygen <=> 2-Methoxy-6-all-trans-polyprenyl-1,4-benzoquinol + H2O (R12658, EC 1.14.13.-). Catalysed by 2-octaprenyl-6-methoxyphenol hydroxylase: ubiH (I5S86_27885).
7. 2-Methoxy-6-all-trans-polyprenyl-1,4-benzoquinol => 5-Methoxy-2-methyl-3-(all-trans-polyprenyl)benzene-1,4-diol. S-Adenosyl-L-methionine + 2-Methoxy-6-all-trans-polyprenyl-1,4-benzoquinol <=> S-Adenosyl-L-homocysteine + 5-Methoxy-2-methyl-3-(all-trans-polyprenyl)benzene-1,4-diol (R09737, EC 2.1.1.201). Catalysed by demethylmenaquinone methyltransferase / 2-methoxy-6-polyprenyl-1,4-benzoquinol methylase: ubiE (I5S86_03160).
8. 5-Methoxy-2-methyl-3-(all-trans-polyprenyl)benzene-1,4-diol => 3-Demethylubiquinol. 5-Methoxy-2-methyl-3-(all-trans-polyprenyl)benzene-1,4-diol + Reduced acceptor + Oxygen <=> 3-Demethylubiquinol + Acceptor + H2O (R12067, EC 1.14.99.60). Catalysed by 3-demethoxyubiquinol 3-hydroxylase: coq7 (I5S86_26665).
9. 3-Demethylubiquinol => Ubiquinol. S-Adenosyl-L-methionine + 3-Demethylubiquinol <=> S-Adenosyl-L-homocysteine + Ubiquinol (R12657, EC 2.1.1.64). Catalysed by 2-polyprenyl-6-hydroxyphenyl methylase / 3-demethylubiquinone-9 3-methyltransferase: I5S86_07685.

Reaction sequence 4
1. D-Erythrose 4-phosphate <=> 4-Phospho-D-erythronate. D-Erythrose 4-phosphate + NAD+ + H2O <=> 4-Phospho-D-erythronate + NADH + H+ (R01825, EC 1.2.1.72). Catalysed by D-erythrose 4-phosphate dehydrogenase: epd (I5S86_03400).
2. 4-Phospho-D-erythronate <=> 2-Oxo-3-hydroxy-4-phosphobutanoate. 4-Phospho-D-erythronate + NAD+ <=> 2-Oxo-3-hydroxy-4-phosphobutanoate + NADH + H+ (R04210, EC 1.1.1.290). Catalysed by erythronate-4-phosphate dehydrogenase: pdxB (I5S86_09080).
3. 2-Oxo-3-hydroxy-4-phosphobutanoate <=> O-Phospho-4-hydroxy-L-threonine. O-Phospho-4-hydroxy-L-threonine + 2-Oxoglutarate <=> 2-Oxo-3-hydroxy-4-phosphobutanoate + L-Glutamate (R05085, EC 2.6.1.52). Catalysed by phosphoserine aminotransferase: serC (I5S86_07700).
4. O-Phospho-4-hydroxy-L-threonine => 2-Amino-3-oxo-4-phosphonooxybutyrate. O-Phospho-4-hydroxy-L-threonine + NAD+ <=> 2-Amino-3-oxo-4-phosphonooxybutyrate + NADH + H+ (R05681, EC 1.1.1.262). Catalysed by 4-hydroxythreonine-4-phosphate dehydrogenase: pdxA (I5S86_26790).
5. 2-Amino-3-oxo-4-phosphonooxybutyrate => 3-Amino-2-oxopropyl phosphate. 2-Amino-3-oxo-4-phosphonooxybutyrate <=> 3-Amino-2-oxopropyl phosphate + CO2 (R07406, EC 1.1.1.262). Catalysed by 4-hydroxythreonine-4-phosphate dehydrogenase: pdxA.
6. 3-Amino-2-oxopropyl phosphate => Pyridoxine phosphate. 3-Amino-2-oxopropyl phosphate + 1-Deoxy-D-xylulose 5-phosphate <=> Pyridoxine phosphate + Orthophosphate + 2 H2O (R05838, EC 2.6.99.2). Catalysed by pyridoxine 5-phosphate synthase: pdxJ (I5S86_06425).
7. Pyridoxine phosphate => Pyridoxal phosphate. Pyridoxine phosphate + Oxygen <=> Hydrogen peroxide + Pyridoxal phosphate (R00278, EC 1.4.3.5). Catalysed by pyridoxamine 5'-phosphate oxidase: pdxH (I5S86_06795).

Reaction sequence 5 (genes listed for only part of it)
1. Cob(II)yrinate a,c diamide => Adenosyl cobyrinate a,c diamide. 2 ATP + 2 Cob(II)yrinate a,c diamide + [Reduced NADPH---hemoprotein reductase] <=> 2 Triphosphate + 2 Adenosyl cobyrinate a,c diamide + [Oxidized NADPH---hemoprotein reductase] (R12184, EC 2.5.1.17). Catalysed by cob(I)alamin adenosyltransferase: cobO (I5S86_07215).
2. Adenosyl cobyrinate a,c diamide => Adenosyl cobyrinate hexaamide. Reaction R05225.
3. Adenosyl cobyrinate hexaamide => Adenosyl cobinamide. Reaction R07302.
4. Adenosyl cobinamide => Adenosyl cobinamide phosphate. Adenosyl cobinamide + ATP <=> Adenosyl cobinamide phosphate + ADP (R05221, EC 2.7.1.156). Catalysed by adenosylcobinamide kinase / adenosylcobinamide-phosphate guanylyltransferase: cobU (I5S86_07245). Alternatively: Adenosyl cobinamide + GTP <=> Adenosyl cobinamide phosphate + GDP (R06558, EC 2.7.1.156). Catalysed by adenosylcobinamide kinase / adenosylcobinamide-phosphate guanylyltransferase: cobU.
5. Adenosyl cobinamide phosphate => Adenosine-GDP-cobinamide. Adenosyl cobinamide phosphate + GTP <=> Adenosine-GDP-cobinamide + Diphosphate (R05222, EC 2.7.7.62). Catalysed by adenosylcobinamide kinase / adenosylcobinamide-phosphate guanylyltransferase: cobU.
6. New starting compound: Dimethylbenzimidazole => N1-(5-Phospho-alpha-D-ribosyl)-5,6-dimethylbenzimidazole. Nicotinate D-ribonucleotide + Dimethylbenzimidazole <=> Nicotinate + N1-(5-Phospho-alpha-D-ribosyl)-5,6-dimethylbenzimidazole + H+ (R04148, EC 2.4.2.21). Catalysed by nicotinate-nucleotide--dimethylbenzimidazole phosphoribosyltransferase: cobT (I5S86_07250).
7. N1-(5-Phospho-alpha-D-ribosyl)-5,6-dimethylbenzimidazole => alpha-Ribazole. N1-(5-Phospho-alpha-D-ribosyl)-5,6-dimethylbenzimidazole + H2O <=> alpha-Ribazole + Orthophosphate (R04594, EC 3.1.3.73). Catalysed by alpha-ribazole phosphatase: I5S86_07255.
8. Adenosine-GDP-cobinamide + alpha-Ribazole => Cobamide coenzyme. Reaction R05223.

Reaction sequence 6
1. L-Aspartate => Iminoaspartate. L-Aspartate + Oxygen <=> Iminoaspartate + Hydrogen peroxide (R00481, EC 1.4.3.16). Catalysed by L-aspartate oxidase: nadB (I5S86_06375).
2. Iminoaspartate => Quinolinate. Quinolinate + 2 H2O + Orthophosphate <=> Iminoaspartate + Glycerone phosphate (R04292, EC 2.5.1.72). Catalysed by quinolinate synthase: nadA (I5S86_22405).
3. Quinolinate => Nicotinate D-ribonucleotide. Nicotinate D-ribonucleotide + Diphosphate + CO2 <=> Quinolinate + 5-Phospho-alpha-D-ribose 1-diphosphate (R03348, EC 2.4.2.19). Catalysed by nicotinate-nucleotide pyrophosphorylase (carboxylating): I5S86_24705.
4. Nicotinate D-ribonucleotide => Deamino-NAD+. ATP + Nicotinate D-ribonucleotide <=> Diphosphate + Deamino-NAD+ (R03005, EC 2.7.7.18). Catalysed by nicotinate-nucleotide adenylyltransferase: nadD (I5S86_03950).
5. Deamino-NAD+ => NAD+. ATP + Deamino-NAD+ + Ammonia <=> AMP + Diphosphate + NAD+ (R00189, EC 6.3.1.5). Catalysed by NAD+ synthase: nadE (I5S86_26010).

Reaction sequence 7 (genes listed for only part of it)
1. Pimeloyl-[acyl-carrier protein] => 8-Amino-7-oxononanoate. Pimeloyl-[acyl-carrier protein] + L-Alanine <=> 8-Amino-7-oxononanoate + Acyl-carrier protein + CO2 (R10124, EC 2.3.1.47). Catalysed by 8-amino-7-oxononanoate synthase: bioF (I5S86_27020).
2. New starting compound: Pimeloyl-CoA => 8-Amino-7-oxononanoate. Pimeloyl-CoA + L-Alanine <=> 8-Amino-7-oxononanoate + CoA + CO2 (R03210, EC 2.3.1.47). Catalysed by 8-amino-7-oxononanoate synthase: bioF.
3. 8-Amino-7-oxononanoate => 7,8-Diaminononanoate. Reaction R03231.
4. 7,8-Diaminononanoate => Dethiobiotin. ATP + 7,8-Diaminononanoate + CO2 <=> ADP + Orthophosphate + Dethiobiotin (R03182, EC 6.3.3.3). Catalysed by dethiobiotin synthetase: bioD (I5S86_27005).
5. Dethiobiotin => Biotin. Dethiobiotin + Sulfur donor + 2 S-Adenosyl-L-methionine + 2 e- + 2 H+ <=> Biotin + 2 L-Methionine + 2 5'-Deoxyadenosine (R01078, EC 2.8.1.6). Catalysed by biotin synthase: bioB (I5S86_27025).

Reaction sequence 8
1. Octanoyl-[acp] => [Lipoyl-carrier protein E2]-N6-octanoyl-L-lysine. Octanoyl-[acp] + Lipoyl-carrier protein E2 <=> [Lipoyl-carrier protein E2]-N6-octanoyl-L-lysine + Acyl-carrier protein (R12427, EC 2.3.1.181). Catalysed by lipoyl(octanoyl) transferase: lipB (I5S86_03995).
2. [Lipoyl-carrier protein E2]-N6-octanoyl-L-lysine => Enzyme N6-(dihydrolipoyl)lysine. [Lipoyl-carrier protein E2]-N6-octanoyl-L-lysine + [Fe-S] cluster scaffold protein carrying a [4Fe-4S]2+ cluster + 2 S-Adenosyl-L-methionine + 2 Reduced [2Fe-2S] ferredoxin + 8 H+ <=> Enzyme N6-(dihydrolipoyl)lysine + [Fe-S] cluster scaffold protein + 2 Hydrogen sulfide + 4 Fe2+ + 2 L-Methionine + 2 5'-Deoxyadenosine + 2 Oxidized [2Fe-2S] ferredoxin (R12423, EC 2.8.1.8). Catalysed by lipoyl synthase: lipA (I5S86_04000).
3. From the substrate of step 1: Octanoyl-[acp] => [Glycine cleavage system H]-N6-octanoyl-L-lysine. Octanoyl-[acp] + Glycine cleavage system H <=> [Glycine cleavage system H]-N6-octanoyl-L-lysine + Acyl-carrier protein (R12428, EC 2.3.1.181). Catalysed by lipoyl(octanoyl) transferase: lipB.
4. [Glycine cleavage system H]-N6-octanoyl-L-lysine => Dihydrolipoylprotein. [Glycine cleavage system H]-N6-octanoyl-L-lysine + [Fe-S] cluster scaffold protein carrying a [4Fe-4S]2+ cluster + 2 S-Adenosyl-L-methionine + 2 Reduced [2Fe-2S] ferredoxin + 8 H+ <=> Dihydrolipoylprotein + [Fe-S] cluster scaffold protein + 2 Hydrogen sulfide + 4 Fe2+ + 2 L-Methionine + 2 5'-Deoxyadenosine + 2 Oxidized [2Fe-2S] ferredoxin (R12424, EC 2.8.1.8). Catalysed by lipoyl synthase: lipA.

Reaction sequence 9 (genes listed for only part of it)
1. IMP => N6-(1,2-Dicarboxyethyl)-AMP. Reaction R01135.
2. N6-(1,2-Dicarboxyethyl)-AMP => AMP. N6-(1,2-Dicarboxyethyl)-AMP <=> Fumarate + AMP (R01083, EC 4.3.2.2). Catalysed by adenylosuccinate lyase: purB (I5S86_19900).
3. AMP => ADP. ATP + AMP <=> 2 ADP (R00127, EC 2.7.4.3). Catalysed by adenylate kinase: adk (I5S86_23245).
4. ADP => ATP. ATP + NDP <=> ADP + Nucleoside triphosphate (R00331, EC 2.7.4.6). Catalysed by nucleoside-diphosphate kinase: ndk (I5S86_24355).

Reaction sequence 10 (genes listed for only part of it)
1. Pantothenate => D-4'-Phosphopantothenate. Reaction R03018.
2. D-4'-Phosphopantothenate => (R)-4'-Phosphopantothenoyl-L-cysteine. CTP + D-4'-Phosphopantothenate + L-Cysteine <=> CMP + Diphosphate + (R)-4'-Phosphopantothenoyl-L-cysteine (R04231, EC 6.3.2.5). Catalysed by phosphopantothenoylcysteine decarboxylase / phosphopantothenate---cysteine ligase: coaBC (I5S86_01640).
3. (R)-4'-Phosphopantothenoyl-L-cysteine => Pantetheine 4'-phosphate. (R)-4'-Phosphopantothenoyl-L-cysteine <=> Pantetheine 4'-phosphate + CO2 (R03269, EC 4.1.1.36). Catalysed by phosphopantothenoylcysteine decarboxylase / phosphopantothenate---cysteine ligase: coaBC.
4. Pantetheine 4'-phosphate => Dephospho-CoA. ATP + Pantetheine 4'-phosphate <=> Diphosphate + Dephospho-CoA (R03035, EC 2.7.7.3). Catalysed by pantetheine-phosphate adenylyltransferase: coaD (I5S86_02600).
5. Dephospho-CoA => CoA. Reaction R00130.

Reaction sequence 11 (genes listed for only part of it)
1. Uroporphyrinogen III => Precorrin 2. 2 S-Adenosyl-L-methionine + Uroporphyrinogen III <=> 2 S-Adenosyl-L-homocysteine + Precorrin 2 (R03194, EC 2.1.1.107). Catalysed by uroporphyrin-III C-methyltransferase / precorrin-2 dehydrogenase / sirohydrochlorin ferrochelatase: cobA (I5S86_19815); uroporphyrin-III C-methyltransferase: cobA (I5S86_08950).
2. Precorrin 2 => Precorrin 3A. S-Adenosyl-L-methionine + Precorrin 2 <=> S-Adenosyl-L-homocysteine + Precorrin 3A + H+ (R03948, EC 2.1.1.130). Catalysed by precorrin-2/cobalt-factor-2 C20-methyltransferase: I5S86_25790.
3. Precorrin 3A => Precorrin 3B. Precorrin 3A + Oxygen + NADH + H+ <=> Precorrin 3B + NAD+ + H2O (R05217, EC 1.14.13.83). Catalysed by precorrin-3B synthase: cobG (I5S86_25800).
4. Precorrin 3B => Precorrin 4. S-Adenosyl-L-methionine + Precorrin 3B <=> S-Adenosyl-L-homocysteine + Precorrin 4 (R05180, EC 2.1.1.131). Catalysed by cobalt-precorrin 5A hydrolase / cobalt-factor III methyltransferase / precorrin-3B C17-methyltransferase: cobJ (I5S86_25785).
5. Precorrin 4 => Precorrin 5. S-Adenosyl-L-methionine + Precorrin 4 <=> S-Adenosyl-L-homocysteine + Precorrin 5 (R05181, EC 2.1.1.133). Catalysed by precorrin-4/cobalt-precorrin-4 C11-methyltransferase: cobM (I5S86_15370).
6. Precorrin 5 => Precorrin 6X. Precorrin 6X + Acetate + S-Adenosyl-L-homocysteine <=> Precorrin 5 + S-Adenosyl-L-methionine + H2O (R05219, EC 2.1.1.152). Catalysed by precorrin-6A synthase: cobF (I5S86_11900).
7. Precorrin 6X => Precorrin 6Y. Reaction R05150.
8. Precorrin 6Y => Precorrin 8X. 2 S-Adenosyl-L-methionine + Precorrin 6Y <=> 2 S-Adenosyl-L-homocysteine + Precorrin 8X + CO2 (R05149, EC 2.1.1.132). Catalysed by precorrin-6B C5,15-methyltransferase / cobalt-precorrin-6B C5,C15-methyltransferase: cbiE (I5S86_25805).
9. Precorrin 8X <=> Hydrogenobyrinate (R05177, EC 5.4.99.61). Catalysed by precorrin-8X/cobalt-precorrin-8 methylmutase: I5S86_25795.
10. Hydrogenobyrinate => Hydrogenobyrinate a,c diamide. Reaction R05224.
11. Hydrogenobyrinate a,c diamide => Cob(II)yrinate a,c diamide. Hydrogenobyrinate a,c diamide + Cobalt ion + ATP + H2O <=> Cob(II)yrinate a,c diamide + Orthophosphate + ADP + H+ (R05227, EC 6.6.1.2). Catalysed by cobaltochelatase CobN: cobN (I5S86_15325).

Reaction sequence 12 (genes listed for only part of it)
1. Malonyl-[acyl-carrier protein] => Malonyl-[acp] methyl ester. S-Adenosyl-L-methionine + Malonyl-[acyl-carrier protein] <=> S-Adenosyl-L-homocysteine + Malonyl-[acp] methyl ester (R09543, EC 2.1.1.197). Catalysed by malonyl-CoA O-methyltransferase: bioC (I5S86_27010).
2. Malonyl-[acp] methyl ester => 3-Ketoglutaryl-[acp] methyl ester. Malonyl-[acp] methyl ester + Malonyl-[acyl-carrier protein] <=> 3-Ketoglutaryl-[acp] methyl ester + CO2 + Acyl-carrier protein (R10115, EC 2.3.1.179, 2.3.1.41). Catalysed by 3-oxoacyl-[acyl-carrier-protein] synthase I: fabB (I5S86_20325); 3-oxoacyl-[acyl-carrier-protein] synthase II: fabF (I5S86_08485).
3. 3-Ketoglutaryl-[acp] methyl ester => 3-Hydroxyglutaryl-[acp] methyl ester. 3-Ketoglutaryl-[acp] methyl ester + NADPH + H+ <=> 3-Hydroxyglutaryl-[acp] methyl ester + NADP+ (R10116, EC 1.1.1.100). Catalysed by 3-oxoacyl-[acyl-carrier protein] reductase: I5S86_08125, fabG (I5S86_08475), I5S86_17300, I5S86_18910, I5S86_19010, I5S86_19070, I5S86_25625.
4. 3-Hydroxyglutaryl-[acp] methyl ester => Enoylglutaryl-[acp] methyl ester. 3-Hydroxyglutaryl-[acp] methyl ester <=> Enoylglutaryl-[acp] methyl ester + H2O (R10117, EC 4.2.1.59). Catalysed by 3-hydroxyacyl-[acyl-carrier-protein] dehydratase: fabZ (I5S86_23045).
5. Enoylglutaryl-[acp] methyl ester => Glutaryl-[acp] methyl ester. Reaction R10118.
6. Glutaryl-[acp] methyl ester => 3-Ketopimeloyl-[acp] methyl ester. Glutaryl-[acp] methyl ester + Malonyl-[acyl-carrier protein] <=> 3-Ketopimeloyl-[acp] methyl ester + CO2 + Acyl-carrier protein (R10119, EC 2.3.1.179, 2.3.1.41). Catalysed by 3-oxoacyl-[acyl-carrier-protein] synthase I: fabB; 3-oxoacyl-[acyl-carrier-protein] synthase II: fabF.
7. 3-Ketopimeloyl-[acp] methyl ester => 3-Hydroxypimeloyl-[acp] methyl ester. 3-Ketopimeloyl-[acp] methyl ester + NADPH + H+ <=> 3-Hydroxypimeloyl-[acp] methyl ester + NADP+ (R10120, EC 1.1.1.100). Catalysed by 3-oxoacyl-[acyl-carrier protein] reductase: I5S86_08125, fabG, I5S86_17300, I5S86_18910, I5S86_19010, I5S86_19070, I5S86_25625.
8. 3-Hydroxypimeloyl-[acp] methyl ester => Enoylpimeloyl-[acp] methyl ester. 3-Hydroxypimeloyl-[acp] methyl ester <=> Enoylpimeloyl-[acp] methyl ester + H2O (R10121, EC 4.2.1.59). Catalysed by 3-hydroxyacyl-[acyl-carrier-protein] dehydratase: fabZ.
9. Enoylpimeloyl-[acp] methyl ester => Pimeloyl-[acyl-carrier protein] methyl ester. Reaction R10122.
10. Pimeloyl-[acyl-carrier protein] methyl ester => Pimeloyl-[acyl-carrier protein]. Pimeloyl-[acyl-carrier protein] methyl ester + H2O <=> Pimeloyl-[acyl-carrier protein] + Methanol (R09725, EC 3.1.1.85). Catalysed by pimeloyl-[acyl-carrier protein] methyl ester esterase: I5S86_27015.

Reaction sequence 13 (genes listed for only part of it)
1. L-Glutamyl-tRNA(Glu) => (S)-4-Amino-5-oxopentanoate. Reaction R04109.
2. (S)-4-Amino-5-oxopentanoate => 5-Aminolevulinate. Reaction R02272.
3. 5-Aminolevulinate => Porphobilinogen. Reaction R00036 (hemB), as in step 4 of reaction sequence 1.
4. Porphobilinogen => Hydroxymethylbilane. Reaction R00084 (hemC), as in step 5 of reaction sequence 1.
5. Hydroxymethylbilane => Uroporphyrinogen III. Reaction R03165 (I5S86_02175), as in step 6 of reaction sequence 1.
6. Uroporphyrinogen III => Precorrin 2. Reaction R03194 (cobA), as in step 1 of reaction sequence 11.
7. Precorrin 2 => Sirohydrochlorin. Precorrin 2 + NAD+ <=> Sirohydrochlorin + NADH + H+ (R03947, EC 1.3.1.76). Catalysed by uroporphyrin-III C-methyltransferase / precorrin-2 dehydrogenase / sirohydrochlorin ferrochelatase: cobA.
8. Sirohydrochlorin => Siroheme. Siroheme + 2 H+ <=> Fe2+ + Sirohydrochlorin (R02864, EC 4.99.1.4). Catalysed by uroporphyrin-III C-methyltransferase / precorrin-2 dehydrogenase / sirohydrochlorin ferrochelatase: cobA.

Reaction sequence 14 (genes listed for only part of it)
1. GTP => (8S)-3',8-Cyclo-7,8-dihydroguanosine 5'-triphosphate. GTP + S-Adenosyl-L-methionine + Reduced acceptor <=> (8S)-3',8-Cyclo-7,8-dihydroguanosine 5'-triphosphate + 5'-Deoxyadenosine + L-Methionine + Acceptor (R09394, EC 4.1.99.22). Catalysed by GTP 3',8-cyclase: I5S86_08525, moaA (I5S86_22245).
2. (8S)-3',8-Cyclo-7,8-dihydroguanosine 5'-triphosphate => Precursor Z. (8S)-3',8-Cyclo-7,8-dihydroguanosine 5'-triphosphate + H2O <=> Precursor Z + Diphosphate (R11372, EC 4.6.1.17). Catalysed by cyclic pyranopterin monophosphate synthase: moaC (I5S86_05535).
3. Precursor Z => Molybdopterin. Precursor Z + 2 Thiocarboxy-[sulfur-carrier protein] <=> Molybdopterin + 2 Sulfur-carrier protein (R09395, EC 2.8.1.12). Catalysed by molybdopterin synthase catalytic subunit: moaE (I5S86_05545).
4. Molybdopterin => Adenylated molybdopterin. ATP + Molybdopterin <=> Diphosphate + Adenylated molybdopterin (R09726, EC 2.7.7.75). Catalysed by molybdopterin adenylyltransferase: moaB (I5S86_09110), moaB (I5S86_22255).
5. Adenylated molybdopterin => Molybdoenzyme molybdenum cofactor. Reaction R09735.

Reaction sequence 15 (genes listed for only part of it)
1. UMP <=> UDP. ATP + UMP <=> ADP + UDP (R00158, EC 2.7.4.22). Catalysed by uridylate kinase: pyrH (I5S86_23090).
2. UDP <=> UTP. ATP + UDP <=> ADP + UTP (R00156, EC 2.7.4.6). Catalysed by nucleoside-diphosphate kinase: ndk.
3. UTP => CTP. Reaction R00571 or R00573.
4. CTP <=> CDP. ATP + CDP <=> ADP + CTP (R00570, EC 2.7.4.6). Catalysed by nucleoside-diphosphate kinase: ndk.

Reaction sequence 16 (genes listed for only part of it)
1. Tetrahydrofolate => 5,10-Methylenetetrahydrofolate. 5,10-Methylenetetrahydrofolate + Glycine + H2O <=> Tetrahydrofolate + L-Serine (R00945, EC 2.1.2.1). Catalysed by glycine hydroxymethyltransferase: I5S86_25245.
2. 5,10-Methylenetetrahydrofolate <=> 5,10-Methenyltetrahydrofolate. 5,10-Methylenetetrahydrofolate + NADP+ <=> 5,10-Methenyltetrahydrofolate + NADPH (R01220, EC 1.5.1.5). Catalysed by methylenetetrahydrofolate dehydrogenase (NADP+) / methenyltetrahydrofolate cyclohydrolase: folD (I5S86_09560), folD (I5S86_14525), folD (I5S86_28170).
3. 5,10-Methenyltetrahydrofolate <=> 10-Formyltetrahydrofolate. 5,10-Methenyltetrahydrofolate + H2O <=> 10-Formyltetrahydrofolate + H+ (R01655, EC 3.5.4.9). Catalysed by methylenetetrahydrofolate dehydrogenase (NADP+) / methenyltetrahydrofolate cyclohydrolase: folD.
4. 10-Formyltetrahydrofolate => Tetrahydrofolate. Reaction R00943.

Further reactions
  Cobalt-sirohydrochlorin => Cobalt-factor III. Cobalt-sirohydrochlorin + S-Adenosyl-L-methionine <=> Cobalt-factor III + S-Adenosyl-L-homocysteine (R05808, EC 2.1.1.151). Catalysed by precorrin-2/cobalt-factor-2 C20-methyltransferase: I5S86_25790.
  Cobalt-factor III => Cobalt-precorrin 4. S-Adenosyl-L-methionine + Cobalt-factor III + Reduced acceptor <=> S-Adenosyl-L-homocysteine + Cobalt-precorrin 4 + Acceptor (R11580, EC 2.1.1.272). Catalysed by cobalt-precorrin 5A hydrolase / cobalt-factor III methyltransferase / precorrin-3B C17-methyltransferase: cobJ.
  Cobalt-precorrin 4 => Cobalt-precorrin 5A. Cobalt-precorrin 4 + S-Adenosyl-L-methionine <=> Cobalt-precorrin 5A + S-Adenosyl-L-homocysteine (R05810, EC 2.1.1.271). Catalysed by precorrin-4/cobalt-precorrin-4 C11-methyltransferase: cobM.
  Cobalt-precorrin 5A => Cobalt-precorrin 5B. Cobalt-precorrin 5A + H2O <=> Cobalt-precorrin 5B + Acetaldehyde (R07772, EC 3.7.1.12). Catalysed by cobalt-precorrin 5A hydrolase / cobalt-factor III methyltransferase / precorrin-3B C17-methyltransferase: cobJ.
  Cobalt-dihydro-precorrin 6 => Cobalt-precorrin 7. Cobalt-dihydro-precorrin 6 + S-Adenosyl-L-methionine <=> Cobalt-precorrin 7 + S-Adenosyl-L-homocysteine + CO2 (R07774, EC 2.1.1.196). Catalysed by precorrin-6B C5,15-methyltransferase / cobalt-precorrin-6B C5,C15-methyltransferase: cbiE.
  Cobalt-precorrin 7 => Cobalt-precorrin 8. Cobalt-precorrin 7 + S-Adenosyl-L-methionine <=> Cobalt-precorrin 8 + S-Adenosyl-L-homocysteine (R07775, EC 2.1.1.289). Catalysed by precorrin-6B C5,15-methyltransferase / cobalt-precorrin-6B C5,C15-methyltransferase: cbiE.
  Cobalt-precorrin 8 <=> Cobyrinate (R05814, EC 5.4.99.60). Catalysed by precorrin-8X/cobalt-precorrin-8 methylmutase: I5S86_25795.
  Adenylyl-[sulfur-carrier protein] => Thiocarboxy-[sulfur-carrier protein]. [Enzyme]-S-sulfanylcysteine + Adenylyl-[sulfur-carrier protein] + Reduced acceptor <=> AMP + Thiocarboxy-[sulfur-carrier protein] + [Enzyme]-cysteine + Acceptor (R07461, EC 2.8.1.4). Catalysed by tRNA uracil 4-sulfurtransferase: thiI (I5S86_02985).
  Aminoimidazole ribotide => 4-Amino-2-methyl-5-(phosphooxymethyl)pyrimidine. Aminoimidazole ribotide + S-Adenosyl-L-methionine <=> 4-Amino-2-methyl-5-(phosphooxymethyl)pyrimidine + 5'-Deoxyadenosine + L-Methionine + Formate + CO (R03472, EC 4.1.99.17). Catalysed by phosphomethylpyrimidine synthase: thiC (I5S86_26275).
  Thiamin monophosphate => Thiamin diphosphate. ATP + Thiamin monophosphate <=> ADP + Thiamin diphosphate (R00617, EC 2.7.4.16). Catalysed by thiamine-monophosphate kinase: thiL (I5S86_03745).
  Demethylmenaquinol => Menaquinol. Demethylmenaquinol + S-Adenosyl-L-methionine <=> Menaquinol + S-Adenosyl-L-homocysteine (R09736, EC 2.1.1.163). Catalysed by demethylmenaquinone methyltransferase / 2-methoxy-6-polyprenyl-1,4-benzoquinol methylase: ubiE.
  Coproporphyrin III => Fe-coproporphyrin III. Fe-coproporphyrin III + 2 H+ <=> Coproporphyrin III + Fe2+ (R11329, EC 4.99.1.9). Catalysed by protoporphyrin/coproporphyrin ferrochelatase: hemH.
  Glycine => Iminoglycine. Glycine + Oxygen <=> Iminoglycine + Hydrogen peroxide (R07463, EC 1.4.3.19). Catalysed by glycine oxidase: thiO (I5S86_25440).
  7,8-Dihydroneopterin => 6-(Hydroxymethyl)-7,8-dihydropterin. 7,8-Dihydroneopterin <=> Glycolaldehyde + 6-(Hydroxymethyl)-7,8-dihydropterin (R03504, EC 4.1.2.25). Catalysed by 7,8-dihydroneopterin aldolase/epimerase/oxygenase: folB (I5S86_26840).
  6-(Hydroxymethyl)-7,8-dihydropterin => Dihydropteroate. 6-(Hydroxymethyl)-7,8-dihydropterin + 4-Aminobenzoate <=> Dihydropteroate + H2O (R03066, EC 2.5.1.15). Catalysed by dihydropteroate synthase: folP (I5S86_04495).
  6-Hydroxymethyl-7,8-dihydropterin diphosphate => Dihydropteroate. 6-Hydroxymethyl-7,8-dihydropterin diphosphate + 4-Aminobenzoate <=> Diphosphate + Dihydropteroate (R03067, EC 2.5.1.15). Catalysed by dihydropteroate synthase: folP.
  Dihydropteroate => Dihydrofolate. ATP + Dihydropteroate + L-Glutamate <=> ADP + Orthophosphate + Dihydrofolate (R02237, EC 6.3.2.12, 6.3.2.17). Catalysed by dihydrofolate synthase / folylpolyglutamate synthase: folC (I5S86_08675).
  D-Glucose 1-phosphate => UDP-glucose. UTP + D-Glucose 1-phosphate <=> Diphosphate + UDP-glucose (R00289, EC 2.7.7.9). Catalysed by UTP--glucose-1-phosphate uridylyltransferase: galU (I5S86_17600).
  3-Methyl-2-oxobutanoic acid => 2-Dehydropantoate. 5,10-Methylenetetrahydrofolate + 3-Methyl-2-oxobutanoic acid + H2O <=> Tetrahydrofolate + 2-Dehydropantoate (R01226, EC 2.1.2.11). Catalysed by 3-methyl-2-oxobutanoate hydroxymethyltransferase: panB (I5S86_04600).
  L-Glutamine => Carbamoyl phosphate. 2 ATP + L-Glutamine + HCO3- + H2O <=> 2 ADP + Orthophosphate + L-Glutamate + Carbamoyl phosphate (R00575, EC 6.3.5.5). Catalysed by carbamoyl-phosphate synthase large subunit: carB (I5S86_04465); carbamoyl-phosphate synthase small subunit: carA (I5S86_04460).
  Orotate + 5-Phospho-alpha-D-ribose 1-diphosphate => Orotidine 5'-phosphate. Orotidine 5'-phosphate + Diphosphate <=> Orotate + 5-Phospho-alpha-D-ribose 1-diphosphate (R01870, EC 2.4.2.10). Catalysed by orotate phosphoribosyltransferase: pyrE (I5S86_01620).
  Orotidine 5'-phosphate => UMP. Orotidine 5'-phosphate <=> UMP + CO2 (R00965, EC 4.1.1.23). Catalysed by orotidine-5'-phosphate decarboxylase: pyrF (I5S86_07895).
  8-Amino-7-(carboxyamino)nonanoate => Dethiobiotin. 8-Amino-7-(carboxyamino)nonanoate + ATP <=> Dethiobiotin + ADP + Orthophosphate (R12934, EC 6.3.3.3). Catalysed by dethiobiotin synthetase: bioD.
  gamma-L-Glutamyl-L-cysteine => Glutathione. ATP + gamma-L-Glutamyl-L-cysteine + Glycine <=> ADP + Orthophosphate + Glutathione (R00497, EC 6.3.2.3). Catalysed by glutathione synthase: gshB (I5S86_03245).
  Chorismate => 4-Amino-4-deoxychorismate. Chorismate + L-Glutamine <=> 4-Amino-4-deoxychorismate + L-Glutamate (R01716, EC 2.6.1.85). Catalysed by para-aminobenzoate synthetase component I: pabB (I5S86_09750), pabB (I5S86_28150).
  4-Amino-4-deoxychorismate => 4-Aminobenzoate. 4-Amino-4-deoxychorismate <=> 4-Aminobenzoate + Pyruvate (R05553, EC 4.1.3.38). Catalysed by 4-amino-4-deoxychorismate lyase: pabC (I5S86_08490).
  Phylloquinone => Phylloquinol. Phylloquinone + NADH + H+ <=> Phylloquinol + NAD+ (R03816, EC 1.6.5.2). Catalysed by NAD(P)H dehydrogenase (quinone): wrbA (I5S86_07100), wrbA (I5S86_14345).
  GTP => 7,8-Dihydroneopterin 3'-triphosphate. GTP + H2O <=> 7,8-Dihydroneopterin 3'-triphosphate + Formate (R00424, EC 3.5.4.16). Catalysed by GTP cyclohydrolase IA: folE (I5S86_07965), folE (I5S86_11440), folE (I5S86_19105); GTP cyclohydrolase IB: I5S86_00450.
  7,8-Dihydroneopterin 3'-triphosphate => 6-Pyruvoyltetrahydropterin. 7,8-Dihydroneopterin 3'-triphosphate <=> 6-Pyruvoyltetrahydropterin + Triphosphate (R04286, EC 4.2.3.12). Catalysed by 6-pyruvoyltetrahydropterin/6-carboxytetrahydropterin synthase: queD (I5S86_09815).
  Menaquinone => Menaquinol. Menaquinone + H+ + NADH <=> Menaquinol + NAD+ (R02964, EC 1.6.5.2). Catalysed by NAD(P)H dehydrogenase (quinone): wrbA.
  Tetrahydrofolate <=> THF-L-glutamate. ATP + Tetrahydrofolate + L-Glutamate <=> ADP + Orthophosphate + THF-L-glutamate (R00942, EC 6.3.2.17). Catalysed by dihydrofolate synthase / folylpolyglutamate synthase: folC.
  Enzyme N6-(dihydrolipoyl)lysine <=> Enzyme N6-(lipoyl)lysine. Enzyme N6-(dihydrolipoyl)lysine + NAD+ <=> Enzyme N6-(lipoyl)lysine + NADH + H+ (R07618, EC 1.8.1.4). Catalysed by dihydrolipoyl dehydrogenase: lpdA (I5S86_00470), lpdA (I5S86_20385), lpdA (I5S86_21445).
  Pyridoxal <=> Pyridoxal phosphate. ATP + Pyridoxal <=> ADP + Pyridoxal phosphate (R00174, EC 2.7.1.35). Catalysed by pyridoxine kinase: pdxY (I5S86_00420).
  Nicotinate => Nicotinate D-ribonucleotide. Nicotinate D-ribonucleotide + Diphosphate + ADP + Orthophosphate <=> Nicotinate + 5-Phospho-alpha-D-ribose 1-diphosphate + ATP + H2O + H+ (R01724, EC 6.3.4.21). Catalysed by nicotinate phosphoribosyltransferase: pncB (I5S86_12680), pncB (I5S86_26005).
  Cob(I)alamin => Cobamide coenzyme. ATP + Cob(I)alamin <=> Triphosphate + Cobamide coenzyme (R01492, EC 2.5.1.17). Catalysed by cob(I)alamin adenosyltransferase: cobO.
  Pyridoxine <=> Pyridoxine phosphate. ATP + Pyridoxine <=> ADP + Pyridoxine phosphate (R01909, EC 2.7.1.35). Catalysed by pyridoxine kinase: pdxY.
  3-(4-Hydroxyphenyl)pyruvate => Homogentisate. 3-(4-Hydroxyphenyl)pyruvate + Oxygen <=> Homogentisate + CO2 (R02521, EC 1.13.11.27). Catalysed by 4-hydroxyphenylpyruvate dioxygenase: hppD (I5S86_13165).
  L-Cysteine => [Enzyme]-S-sulfanylcysteine. [Enzyme]-cysteine + L-Cysteine <=> [Enzyme]-S-sulfanylcysteine + L-Alanine (R07460, EC 2.8.1.7). Catalysed by cysteine desulfurase: I5S86_16955, I5S86_24390.
  Reduced FMN => Dimethylbenzimidazole. Reduced FMN + Oxygen <=> Dimethylbenzimidazole + D-Erythrose 4-phosphate + H2O (R09083, EC 1.13.11.79). Catalysed by 5,6-dimethylbenzimidazole synthase: bluB (I5S86_07225).
  THF-polyglutamate <=> THF-polyglutamate. ATP + THF-polyglutamate(n) + L-Glutamate <=> ADP + Orthophosphate + THF-polyglutamate(n+1) (R04241, EC 6.3.2.17). Catalysed by dihydrofolate synthase / folylpolyglutamate synthase: folC.

Other genes on the map
  folK (I5S86_04605): 2-amino-4-hydroxy-6-hydroxymethyldihydropteridine diphosphokinase [K00950; EC 2.7.6.3]
  folK (I5S86_26835): 2-amino-4-hydroxy-6-hydroxymethyldihydropteridine diphosphokinase [K00950; EC 2.7.6.3]
  folK (I5S86_28155): 2-amino-4-hydroxy-6-hydroxymethyldihydropteridine diphosphokinase [K00950; EC 2.7.6.3]

This pathway is Biosynthesis of cofactors - Priestia aryabhattai.
KEGG pathway parh01240
Class: Pathway map

Modules complete in this genome
  Riboflavin biosynthesis, plants and bacteria, GTP => riboflavin/FMN/FAD (M00125)
  Adenine ribonucleotide biosynthesis, IMP => ADP,ATP (M00049)
  NAD biosynthesis, aspartate => quinolinate => NAD (M00115)
  Ubiquinone biosynthesis, prokaryotes, chorismate (+ polyprenyl-PP) => ubiquinol (M00117)
  Coenzyme A biosynthesis, pantothenate => CoA (M00120)
  Heme biosynthesis, plants and bacteria, glutamate => heme (M00121)
  Cobalamin biosynthesis, cobyrinate a,c-diamide => cobalamin (M00122)
  Biotin biosynthesis, pimeloyl-ACP/CoA => biotin (M00123)
  Pyridoxal phosphate biosynthesis, erythrose-4P => pyridoxal-P (M00124)
  Lipoic acid biosynthesis, plants and bacteria, octanoyl-ACP => dihydrolipoyl-E2/H (M00881)
